A KEGG organism pathway
Organism: Chlamydia trachomatis E/C599 (Prokaryotes > Bacteria > Chlamydiota > Chlamydia)
Genes are placed on KEGG's reference pathway by orthology. The organism may not use every step.

Reactions
Thiamin diphosphate => Thiamin triphosphate. Thiamin diphosphate + ADP <=> Thiamin triphosphate + AMP (R11319, EC 2.7.4.3). Catalysed by adenylate kinase: adk (EC599_1311).
D-Glyceraldehyde 3-phosphate + Pyruvate => 1-Deoxy-D-xylulose 5-phosphate. Pyruvate + D-Glyceraldehyde 3-phosphate <=> 1-Deoxy-D-xylulose 5-phosphate + CO2 (R05636, EC 2.2.1.7). Catalysed by 1-deoxy-D-xylulose-5-phosphate synthase: dxs (EC599_3401).
[Enzyme]-cysteine + L-Cysteine => [Enzyme]-S-sulfanylcysteine. [Enzyme]-cysteine + L-Cysteine <=> [Enzyme]-S-sulfanylcysteine + L-Alanine (R07460, EC 2.8.1.7). Catalysed by cysteine desulfurase: EC599_2641, EC599_7511.

The pathway described above: Thiamine metabolism - Chlamydia trachomatis E/C599
KEGG pathway ctec00730
Class: Metabolism > Metabolism of cofactors and vitamins
